Lreu_draft_3_refined_part01 (Lactobacillus_reuteri_MM41A_GEM): Glycolysis / Gluconeogenesis
Organism: Limosilactobacillus reuteri
15 reactions and 51 genes.
The model file names no subsystems; reactions are grouped by the subsystem or pathway that their identifiers have in BiGG, VMH, KEGG or MetaCyc, so a group may be only a fragment of its pathway.

1. Enolase (ENO), EC 4.2.1.11
   D-Glycerate 2-phosphate ⇌ H2O + Phosphoenolpyruvate  (cytosol)
   Genes: MBLCLPDI_00429 or lp_1920_missing

2. Pyruvate kinase (PYK), EC 2.7.1.40
   ADP + H+ + Phosphoenolpyruvate → ATP + Pyruvate  (cytosol)
   Genes: b1854_missing or MBLCLPDI_00839

3. L-lactate dehydrogenase (LDH_L), EC 1.1.1.27
   L-Lactate + NAD+ ⇌ H+ + NADH + Pyruvate  (cytosol)
   Genes: LLMG_RS07210_missing or LLMG_RS02010_missing or MBLCLPDI_00803 or MBLCLPDI_01407 or MBLCLPDI_00210 or MBLCLPDI_00802 or MBLCLPDI_00993 or MBLCLPDI_02068 or MBLCLPDI_00803 or (MBLCLPDI_00404 and MBLCLPDI_00405 and MBLCLPDI_00406)

4. Pyruvate dehydrogenase (PDH), EC 1.8.1.4, 1.2.1.51, 1.2.1.-, 2.3.1.12, 1.2.4.1
   CoA + NAD+ + Pyruvate → Acetyl-CoA + CO2 + NADH  (cytosol)
   Genes: (MBLCLPDI_00715 and MBLCLPDI_00714 and MBLCLPDI_00713 and MBLCLPDI_00716) or (MBLCLPDI_00716 and MBLCLPDI_00715 and b0114_missing)

5. Glucose-1-phosphatase (G1PP), EC 3.1.3.10
   D-Glucose 1-phosphate + H2O → D-Glucose + Phosphate  (cytosol)
   Genes: b3885_missing or b2293_missing or MBLCLPDI_00241

6. Hexokinase (D-glucose:ATP) (HEX1), EC 2.7.1.1, 2.7.1.2
   ATP + D-Glucose → ADP + D-Glucose 6-phosphate + H+  (cytosol)
   Genes: MBLCLPDI_01341

7. Glucose-6-phosphate phosphatase (G6PP), EC 3.1.3.58, 3.1.3.9
   D-Glucose 6-phosphate + H2O → D-Glucose + Phosphate  (cytosol)
   Genes: b3826_missing or MBLCLPDI_00595 or b2293_missing

8. Glucose-6-phosphate isomerase (PGI), EC 5.3.1.9
   D-Glucose 6-phosphate ⇌ D-Fructose 6-phosphate  (cytosol)
   Genes: MBLCLPDI_00462

9. Phosphofructokinase, PfkB (PFK), EC 2.7.1.11
   ATP + D-Fructose 6-phosphate ⇌ ADP + D-Fructose 1,6-bisphosphate + H+  (cytosol)
   Genes: MBLCLPDI_00445

10. Fructose-bisphosphate aldolase (FBA), EC 4.1.2.13
   D-Fructose 1,6-bisphosphate ⇌ Dihydroxyacetone phosphate + Glyceraldehyde 3-phosphate  (cytosol)
   Genes: MBLCLPDI_00256

11. Triose-phosphate isomerase (TPI), EC 5.3.1.1
   Dihydroxyacetone phosphate ⇌ Glyceraldehyde 3-phosphate  (cytosol)
   Genes: MBLCLPDI_00255 or MBLCLPDI_00185 or MBLCLPDI_00428

12. Glyceraldehyde-3-phosphate dehydrogenase (GAPD), EC 1.2.1.12, 1.2.1.59
   Glyceraldehyde 3-phosphate + NAD+ + Phosphate ⇌ 3-Phospho-D-glyceroyl phosphate + H+ + NADH  (cytosol)
   Genes: LLMG_RS02785_missing or MBLCLPDI_00426

13. Phosphoglycerate kinase (PGK), EC 2.7.2.3
   3-Phospho-D-glycerate + ATP ⇌ 3-Phospho-D-glyceroyl phosphate + ADP  (cytosol)
   Genes: MBLCLPDI_00427

14. Fructose-bisphosphatase (FBP), EC 3.1.3.11
   D-Fructose 1,6-bisphosphate + H2O → D-Fructose 6-phosphate + Phosphate  (cytosol)
   Genes: b2930_missing or b4232_missing or b3925_missing or MBLCLPDI_00241

15. Phosphoglycerate mutase (PGM), EC 5.4.2.1, 5.4.2.11, 5.4.2.12
   D-Glycerate 2-phosphate ⇌ 3-Phospho-D-glycerate  (cytosol)
   Genes: MBLCLPDI_00688 or MBLCLPDI_00152 or LLMG_RS07955_missing or MBLCLPDI_00152 or b3612_missing or MBLCLPDI_00257 or MBLCLPDI_01783 or MBLCLPDI_00688 or MBLCLPDI_00152 or MBLCLPDI_00318 or MBLCLPDI_01886 or MBLCLPDI_01997 or MBLCLPDI_01886 or lp_0900_missing or MBLCLPDI_01997 or lp_1785_missing or MBLCLPDI_00688 or lp_2785_missing or lp_2868_missing or MBLCLPDI_00152 or MBLCLPDI_00318

Genes: MBLCLPDI_00429, lp_1920_missing, MBLCLPDI_00256, b2930_missing, b4232_missing, b3925_missing, MBLCLPDI_00241, b3885_missing, b2293_missing, b3826_missing, MBLCLPDI_00595, LLMG_RS02785_missing, MBLCLPDI_00426, MBLCLPDI_01341, LLMG_RS07210_missing, LLMG_RS02010_missing, MBLCLPDI_00803, MBLCLPDI_01407, MBLCLPDI_00210, MBLCLPDI_00802, MBLCLPDI_00993, MBLCLPDI_02068, MBLCLPDI_00404, MBLCLPDI_00405, MBLCLPDI_00406, MBLCLPDI_00715, MBLCLPDI_00714, MBLCLPDI_00713, MBLCLPDI_00716, b0114_missing, MBLCLPDI_00445, MBLCLPDI_00462, MBLCLPDI_00427, MBLCLPDI_00688, MBLCLPDI_00152, LLMG_RS07955_missing, b3612_missing, MBLCLPDI_00257, MBLCLPDI_01783, MBLCLPDI_00318, MBLCLPDI_01886, MBLCLPDI_01997, lp_0900_missing, lp_1785_missing, lp_2785_missing, lp_2868_missing, b1854_missing, MBLCLPDI_00839, MBLCLPDI_00255, MBLCLPDI_00185, MBLCLPDI_00428